De Novo Triacylglycerol Biosynthesis TG(18:1(9Z)/20:1(11Z)/22:1(13Z)) (SMP0075252, PW076268)

Organism: Bos taurus
Category: Metabolic

Summary:
A triglyceride (TG, triacylglycerol, TAG, or triacylglyceride) is an ester derived from glycerol and three fatty acids. Triglycerides are the main constituents of body fat in humans and other animals, as well as vegetable fat. They are also present in the blood to enable the bidirectional transference of adipose fat and blood glucose from the liver, and are a major component of human skin oils (Wikipedia). De novo biosynthesis of triglycerides is also known as the phosphatidic acid pathway, and it is mainly associated with the liver and adipose tissue. All membrane-localized enzymes are coloured dark green in the image. First, dihydroxyacetone phosphate (or glycerone phosphate) from glycolysis is used by the cytosolic enzyme glycerol-3-phosphate dehydrogenase [NAD(+)] to synthesize sn-glycerol 3-phosphate. Second, the mitochondrial outer membrane enzyme glycerol-3-phosphate acyltransferase esterifies an acyl-group to the sn-1 position of sn-glycerol 3-phosphate to form 1-acyl-sn-glycerol 3-phosphate (lysophosphatidic acid or LPA). The next three steps are localized to the endoplasmic reticulum membrane. The enzyme 1-acyl-sn-glycerol-3-phosphate acyltransferase converts LPA into phosphatidic acid (1,2-diacyl-sn-glycerol 3-phosphate) by esterifying an acyl-group to the sn-2 position of the glycerol backbone. Next, magnesium-dependent phosphatidate phosphatase catalyzes the conversion of phosphatidic acid into diacylglycerol. Last, the enzyme diacylglycerol O-acyltransferase synthesizes triacylglycerol from diacylglycerol and a fatty acyl-CoA.

Reactions:
1. NADH + Dihydroxyacetone phosphate + Hydrogen Ion => NAD + Glycerol 3-phosphate; enzyme: Glycerol-3-phosphate dehydrogenase [NAD(+)], cytoplasmic (GPD1)
2. Oleoyl-CoA + Glycerol 3-phosphate => Coenzyme A + LPA(18:1(9Z)/0:0); enzyme: Dihydroxyacetone phosphate acyltransferase (GNPAT)
3. Transport: LPA(18:1(9Z)/0:0) [Mitochondrial Outer Membrane] => LPA(18:1(9Z)/0:0) [Endoplasmic Reticulum Membrane]
4. LPA(18:1(9Z)/0:0) + Gondoyl-CoA => Coenzyme A + PA(18:1(9Z)/20:1(11Z)); enzyme: 1-acyl-sn-glycerol-3-phosphate acyltransferase alpha (AGPAT1)
5. Water + PA(18:1(9Z)/20:1(11Z)) => DG(18:1(9Z)/20:1(11Z)/0:0) + Phosphate; enzyme: Lipin 1 (LPIN1)
6. DG(18:1(9Z)/20:1(11Z)/0:0) + Erucoyl-CoA => Coenzyme A + TG(18:1(9Z)/20:1(11Z)/22:1(13Z)); enzyme: Diacylglycerol O-acyltransferase 1 (DGAT1)

Linked pathways:
Glycolysis via Dihydroxyacetone phosphate

Proteins:
Glycerol-3-phosphate dehydrogenase [NAD(+)], cytoplasmic (GPD1, Q5EA88); Dihydroxyacetone phosphate acyltransferase (GNPAT, A4IF87); Lipin 1 (LPIN1, E1BPE8); Diacylglycerol O-acyltransferase 1 (DGAT1, Q8MK44); 1-acyl-sn-glycerol-3-phosphate acyltransferase alpha (AGPAT1, Q95JH2)

Metabolites:
Coenzyme A; DG(18:1(9Z)/20:1(11Z)/0:0); Dihydroxyacetone phosphate; Erucoyl-CoA; Glycerol 3-phosphate; Gondoyl-CoA; Hydrogen Ion; LPA(18:1(9Z)/0:0); NAD; NADH; Oleoyl-CoA; PA(18:1(9Z)/20:1(11Z)); Phosphate; TG(18:1(9Z)/20:1(11Z)/22:1(13Z)); Water